AGORA 1.03 Bradyrhizobium elkanii USDA 76: Fatty acid oxidation
Organism: Bradyrhizobium elkanii USDA 76
10 reactions and 26 genes.

reaction | equation | compartment | EC | gene rule | PMID
ACACT2r: acetyl-CoA C-acyltransferase (butanoyl-CoA) (r) | Acetyl-CoA + Butanoyl-CoA <-> 3-Oxohexanoyl-CoA + Coenzyme A | cytosol | 2.3.1.16, 2.3.1.9 | (g.32186.CDS.648 or g.32186.CDS.780 or g.32186.CDS.8752 or g.32186.CDS.486 or g.32186.CDS.4723 or g.32186.CDS.8719 or g.32186.CDS.4607 or g.32186.CDS.8095 or g.32186.CDS.7880 or g.32186.CDS.4013) or (g.32186.CDS.8095 or g.32186.CDS.4492 or g.32186.CDS.7880 or g.32186.CDS.4399 or g.32186.CDS.8752 or g.32186.CDS.780 or g.32186.CDS.648 or g.32186.CDS.6396 or g.32186.CDS.1946 or g.32186.CDS.486) | -
ACACT3r: acetyl-CoA C-acyltransferase (hexanoyl-CoA) (r) | Acetyl-CoA + Hexanoyl-CoA (n-C6:0CoA) <-> 3-Oxooctanoyl-CoA + Coenzyme A | cytosol | 2.3.1.9 | g.32186.CDS.4013 or g.32186.CDS.7880 or g.32186.CDS.8719 or g.32186.CDS.8095 or g.32186.CDS.4607 or g.32186.CDS.4723 or g.32186.CDS.486 or g.32186.CDS.780 or g.32186.CDS.648 or g.32186.CDS.8752 | -
ACACT4r: acetyl-CoA C-acyltransferase (octanoyl-CoA) (r) | Acetyl-CoA + Octanoyl-CoA (n-C8:0CoA) <-> 3-Oxodecanoyl-CoA + Coenzyme A | cytosol | 2.3.1.16, 2.3.1.9 | g.32186.CDS.486 or g.32186.CDS.4723 or g.32186.CDS.8752 or g.32186.CDS.648 or g.32186.CDS.780 or g.32186.CDS.7880 or g.32186.CDS.4013 or g.32186.CDS.4607 or g.32186.CDS.8095 or g.32186.CDS.8719 | -
ACACT5r: acetyl-CoA C-acyltransferase (decanoyl-CoA) (r) | Acetyl-CoA + Decanoyl-CoA (n-C10:0CoA) <-> 3-Oxododecanoyl-CoA + Coenzyme A | cytosol | 2.3.1.9 | g.32186.CDS.486 or g.32186.CDS.4723 or g.32186.CDS.8752 or g.32186.CDS.648 or g.32186.CDS.780 or g.32186.CDS.4013 or g.32186.CDS.7880 or g.32186.CDS.4607 or g.32186.CDS.8095 or g.32186.CDS.8719 | -
ACACT6r: acetyl-CoA C-acyltransferase (dodecanoyl-CoA) (r) | Acetyl-CoA + Dodecanoyl-CoA (n-C12:0CoA) <-> 3-Oxotetradecanoyl-CoA + Coenzyme A | cytosol | 2.3.1.16, 2.3.1.9 | g.32186.CDS.8719 or g.32186.CDS.8095 or g.32186.CDS.4607 or g.32186.CDS.7880 or g.32186.CDS.4013 or g.32186.CDS.780 or g.32186.CDS.648 or g.32186.CDS.8752 or g.32186.CDS.4723 or g.32186.CDS.486 | -
ACACT7r: acetyl-CoA C-acyltransferase (tetradecanoyl-CoA) (r) | Acetyl-CoA + Tetradecanoyl-CoA (n-C14:0CoA) <-> 3-oxopalmitoyl-CoA(4-) + Coenzyme A | cytosol | 2.3.1.155, 2.3.1.16, 2.3.1.9 | g.32186.CDS.8752 or g.32186.CDS.780 or g.32186.CDS.648 or g.32186.CDS.4723 or g.32186.CDS.486 or g.32186.CDS.8095 or g.32186.CDS.4607 or g.32186.CDS.8719 or g.32186.CDS.4013 or g.32186.CDS.7880 | -
ACCOAC: Acetyl Coenzyme A Carboxylase | Acetyl-CoA + ATP + Bicarbonate -> ADP + proton + Malonyl-CoA + hydrogenphosphate | cytosol | 6.4.1.2 | (g.32186.CDS.6579 or g.32186.CDS.3246 or g.32186.CDS.724) or (g.32186.CDS.3969 or g.32186.CDS.6579 or g.32186.CDS.724 or g.32186.CDS.4387) | -
MCOATA: Malonyl Coenzyme A-Acp Transacylase | acyl carrier protein + Malonyl-CoA <-> Coenzyme A + Malonyl-[acyl-carrier protein] | cytosol | 2.3.1.-, 2.3.1.0, 2.3.1.39 | g.32186.CDS.5932 | -
FA80ACPHi: fatty-acyl-ACP hydrolase | Water + Octanoyl-ACP (n-C8:0ACP) -> acyl carrier protein + proton + octanoate (n-C8:0) | cytosol | 3.1.2.21 | g.32186.CDS.6988 | -
ACOATA: Acetyl Coenzyme A Acp Transacylase | acyl carrier protein + Acetyl-CoA <-> Acetyl-ACP + Coenzyme A | cytosol | 2.3.1.-, 2.3.1.179, 2.3.1.180 | g.32186.CDS.6231 and (g.32186.CDS.5124 or g.32186.CDS.8158 or g.32186.CDS.4908 or g.32186.CDS.4836) | -

Genes: g.32186.CDS.648, g.32186.CDS.780, g.32186.CDS.8752, g.32186.CDS.486, g.32186.CDS.4723, g.32186.CDS.8719, g.32186.CDS.4607, g.32186.CDS.8095, g.32186.CDS.7880, g.32186.CDS.4013, g.32186.CDS.4492, g.32186.CDS.4399, g.32186.CDS.6396, g.32186.CDS.1946, g.32186.CDS.6579, g.32186.CDS.3246, g.32186.CDS.724, g.32186.CDS.3969, g.32186.CDS.4387, g.32186.CDS.6231, g.32186.CDS.5124, g.32186.CDS.8158, g.32186.CDS.4908, g.32186.CDS.4836, g.32186.CDS.6988, g.32186.CDS.5932